iPfu, Genome-scale metabolic model of Pyrococcus furiosus Strain DSM 3638 (zhanglab/GEM-iPfu): "Thiamine metabolism"
Organism: an organism or community that the file does not name
4 reactions and 3 genes.

reaction | equation | compartment | EC | gene rule | PMID
R02133: Thiamin hydrolase | H2O + Thiamine <-> Proton (H+) + 4-Amino-5-hydroxymethyl-2-methylpyrimidine + 5-(2-Hydroxyethyl)-4-methylthiazole | cytosol | 3.5.99.2 | PF1338 | -
R09993: 4-amino-5-aminomethyl-2-methylpyrimidine aminohydrolase | H2O + 4-Amino-5-aminomethyl-2-methylpyrimidine <-> Ammonia + 4-Amino-5-hydroxymethyl-2-methylpyrimidine | cytosol | 3.5.99.2, 3.5.99.- | PF1338 and PF1337 | -
R04448: ATP:4-methyl-5-(2-hydroxyethyl)-thiazole 2-phosphotransferase | ATP + 5-(2-Hydroxyethyl)-4-methylthiazole <-> ADP + 4-Methyl-5-(2-phosphoethyl)-thiazole | cytosol | 2.7.1.50 | PF1335 | -
R11313: N-formyl-4-amino-5-aminomethyl-2-methylpyrimidine amidohydrolase | H2O + N-Formyl-4-amino-5-aminomethyl-2-methylpyrimidine <-> Formate (For) + 4-Amino-5-aminomethyl-2-methylpyrimidine | cytosol | 3.5.1.- | PF1337 | -

Genes: PF1338, PF1335, PF1337